Pathway: Biosynthesis of secondary metabolites - Leucobacter allii (part 1 of 2)
KEGG pathway lall01110
Organism: Leucobacter allii (Prokaryotes > Bacteria > Actinomycetota > Leucobacter)
The steps and any description are KEGG's general ones. This genome's genes are matched to them by orthology.
Class: Pathway map

Valine/isoleucine biosynthesis, pyruvate => valine / 2-oxobutanoate => isoleucine (module M00019, complete in this genome)
1. Pyruvate <=> (S)-2-Acetolactate. (S)-2-Acetolactate + CO2 <=> 2 Pyruvate (R00226, EC 2.2.1.6). Catalysed by acetolactate synthase I/II/III large subunit: MUN78_00800, MUN78_04965, MUN78_11530; acetolactate synthase I/III small subunit: ilvN (MUN78_04970).
2. (S)-2-Acetolactate <=> 3-Hydroxy-3-methyl-2-oxobutanoic acid (R05071, EC 1.1.1.86). Catalysed by ketol-acid reductoisomerase: ilvC (MUN78_04975).
3. 3-Hydroxy-3-methyl-2-oxobutanoic acid <=> (R)-2,3-Dihydroxy-3-methylbutanoate. (R)-2,3-Dihydroxy-3-methylbutanoate + NADP+ <=> 3-Hydroxy-3-methyl-2-oxobutanoic acid + NADPH + H+ (R04440, EC 1.1.1.86). Catalysed by ketol-acid reductoisomerase: ilvC.
  Alternative to steps 2-3: (S)-2-Acetolactate => (R)-2,3-Dihydroxy-3-methylbutanoate. (R)-2,3-Dihydroxy-3-methylbutanoate + NADP+ <=> (S)-2-Acetolactate + NADPH + H+ (R04439, EC 1.1.1.86). Catalysed by ketol-acid reductoisomerase: ilvC.
4. (R)-2,3-Dihydroxy-3-methylbutanoate <=> 3-Methyl-2-oxobutanoic acid. (R)-2,3-Dihydroxy-3-methylbutanoate <=> 3-Methyl-2-oxobutanoic acid + H2O (R04441, EC 4.2.1.9). Catalysed by dihydroxy-acid dehydratase: ilvD (MUN78_04960).
5. 3-Methyl-2-oxobutanoic acid <=> L-Valine. L-Valine + 2-Oxoglutarate <=> 3-Methyl-2-oxobutanoic acid + L-Glutamate (R01214, EC 2.6.1.42). Catalysed by branched-chain amino acid aminotransferase: MUN78_05595.
6. New starting compound: 2-Oxobutanoate <=> (S)-2-Aceto-2-hydroxybutanoate. Pyruvate + 2-Oxobutanoate <=> (S)-2-Aceto-2-hydroxybutanoate + CO2 (R08648, EC 2.2.1.6). Catalysed by acetolactate synthase I/II/III large subunit: MUN78_00800, MUN78_04965, MUN78_11530; acetolactate synthase I/III small subunit: ilvN.
7. (S)-2-Aceto-2-hydroxybutanoate <=> (R)-3-Hydroxy-3-methyl-2-oxopentanoate (R05069, EC 1.1.1.86). Catalysed by ketol-acid reductoisomerase: ilvC.
8. (R)-3-Hydroxy-3-methyl-2-oxopentanoate <=> (R)-2,3-Dihydroxy-3-methylpentanoate. (R)-2,3-Dihydroxy-3-methylpentanoate + NADP+ <=> (R)-3-Hydroxy-3-methyl-2-oxopentanoate + NADPH + H+ (R05068, EC 1.1.1.86). Catalysed by ketol-acid reductoisomerase: ilvC.
9. (R)-2,3-Dihydroxy-3-methylpentanoate <=> (S)-3-Methyl-2-oxopentanoic acid. (R)-2,3-Dihydroxy-3-methylpentanoate <=> (S)-3-Methyl-2-oxopentanoic acid + H2O (R05070, EC 4.2.1.9). Catalysed by dihydroxy-acid dehydratase: ilvD.
10. (S)-3-Methyl-2-oxopentanoic acid <=> L-Isoleucine. L-Isoleucine + 2-Oxoglutarate <=> (S)-3-Methyl-2-oxopentanoic acid + L-Glutamate (R02199, EC 2.6.1.42). Catalysed by branched-chain amino acid aminotransferase: MUN78_05595.

Histidine biosynthesis, PRPP => histidine (module M00026, complete in this genome)
1. 5-Phospho-alpha-D-ribose 1-diphosphate <=> 1-(5-Phospho-D-ribosyl)-ATP. 1-(5-Phospho-D-ribosyl)-ATP + Diphosphate <=> ATP + 5-Phospho-alpha-D-ribose 1-diphosphate (R01071, EC 2.4.2.17). Catalysed by ATP phosphoribosyltransferase: hisG (MUN78_05980).
2. 1-(5-Phospho-D-ribosyl)-ATP <=> Phosphoribosyl-AMP. 1-(5-Phospho-D-ribosyl)-ATP + H2O <=> Phosphoribosyl-AMP + Diphosphate (R04035, EC 3.6.1.31). Catalysed by phosphoribosyl-ATP pyrophosphohydrolase: MUN78_05975.
3. Phosphoribosyl-AMP <=> 5-(5-Phospho-D-ribosylaminoformimino)-1-(5-phosphoribosyl)-imidazole-4-carboxamide. Phosphoribosyl-AMP + H2O <=> 5-(5-Phospho-D-ribosylaminoformimino)-1-(5-phosphoribosyl)-imidazole-4-carboxamide (R04037, EC 3.5.4.19). Catalysed by phosphoribosyl-AMP cyclohydrolase: hisI (MUN78_05990).
4. 5-(5-Phospho-D-ribosylaminoformimino)-1-(5-phosphoribosyl)-imidazole-4-carboxamide <=> N-(5'-Phospho-D-1'-ribulosylformimino)-5-amino-1-(5''-phospho-D-ribosyl)-4-imidazolecarboxamide (R04640, EC 5.3.1.16). Catalysed by phosphoribosyl isomerase A: priA (MUN78_05240).
5. N-(5'-Phospho-D-1'-ribulosylformimino)-5-amino-1-(5''-phospho-D-ribosyl)-4-imidazolecarboxamide <=> D-erythro-1-(Imidazol-4-yl)glycerol 3-phosphate. N-(5'-Phospho-D-1'-ribulosylformimino)-5-amino-1-(5''-phospho-D-ribosyl)-4-imidazolecarboxamide + L-Glutamine <=> D-erythro-1-(Imidazol-4-yl)glycerol 3-phosphate + 1-(5'-Phosphoribosyl)-5-amino-4-imidazolecarboxamide + L-Glutamate (R04558, EC 4.3.2.10). Catalysed by imidazole glycerol-phosphate synthase subunit HisF: hisF (MUN78_05985); imidazole glycerol-phosphate synthase subunit HisH: hisH (MUN78_05235).
6. D-erythro-1-(Imidazol-4-yl)glycerol 3-phosphate <=> 3-(Imidazol-4-yl)-2-oxopropyl phosphate. D-erythro-1-(Imidazol-4-yl)glycerol 3-phosphate <=> 3-(Imidazol-4-yl)-2-oxopropyl phosphate + H2O (R03457, EC 4.2.1.19). Catalysed by imidazoleglycerol-phosphate dehydratase: hisB (MUN78_05230).
7. 3-(Imidazol-4-yl)-2-oxopropyl phosphate <=> L-Histidinol phosphate. L-Histidinol phosphate + 2-Oxoglutarate <=> 3-(Imidazol-4-yl)-2-oxopropyl phosphate + L-Glutamate (R03243, EC 2.6.1.9). Catalysed by histidinol-phosphate aminotransferase: MUN78_05225, MUN78_15750.
8. L-Histidinol phosphate <=> L-Histidinol. L-Histidinol phosphate + H2O <=> L-Histidinol + Orthophosphate (R03013, EC 3.1.3.15). Catalysed by histidinol-phosphatase: MUN78_04940.
9. L-Histidinol <=> L-Histidinal. L-Histidinol + NAD+ <=> L-Histidinal + NADH + H+ (R03012, EC 1.1.1.23). Catalysed by histidinol dehydrogenase: hisD (MUN78_06385).
10. L-Histidinal <=> L-Histidine. L-Histidinal + H2O + NAD+ <=> L-Histidine + NADH + H+ (R01163, EC 1.1.1.23). Catalysed by histidinol dehydrogenase: hisD.

C5 isoprenoid biosynthesis, non-mevalonate pathway (module M00096, complete in this genome)
1. D-Glyceraldehyde 3-phosphate + Pyruvate <=> 1-Deoxy-D-xylulose 5-phosphate. Pyruvate + D-Glyceraldehyde 3-phosphate <=> 1-Deoxy-D-xylulose 5-phosphate + CO2 (R05636, EC 2.2.1.7). Catalysed by 1-deoxy-D-xylulose-5-phosphate synthase: dxs (MUN78_07255).
2. 1-Deoxy-D-xylulose 5-phosphate <=> 2-C-Methyl-D-erythritol 4-phosphate. 2-C-Methyl-D-erythritol 4-phosphate + NADP+ <=> 1-Deoxy-D-xylulose 5-phosphate + NADPH + H+ (R05688, EC 1.1.1.267). Catalysed by 1-deoxy-D-xylulose-5-phosphate reductoisomerase: MUN78_10720.
3. 2-C-Methyl-D-erythritol 4-phosphate <=> 4-(Cytidine 5'-diphospho)-2-C-methyl-D-erythritol. 2-C-Methyl-D-erythritol 4-phosphate + CTP <=> 4-(Cytidine 5'-diphospho)-2-C-methyl-D-erythritol + Diphosphate (R05633, EC 2.7.7.60). Catalysed by 2-C-methyl-D-erythritol 4-phosphate cytidylyltransferase: ispD (MUN78_12530).
4. 4-(Cytidine 5'-diphospho)-2-C-methyl-D-erythritol <=> 2-Phospho-4-(cytidine 5'-diphospho)-2-C-methyl-D-erythritol. 4-(Cytidine 5'-diphospho)-2-C-methyl-D-erythritol + ATP <=> 2-Phospho-4-(cytidine 5'-diphospho)-2-C-methyl-D-erythritol + ADP (R05634, EC 2.7.1.148). Catalysed by 4-diphosphocytidyl-2-C-methyl-D-erythritol kinase: MUN78_10320.
5. 2-Phospho-4-(cytidine 5'-diphospho)-2-C-methyl-D-erythritol <=> 2-C-Methyl-D-erythritol 2,4-cyclodiphosphate. 2-Phospho-4-(cytidine 5'-diphospho)-2-C-methyl-D-erythritol <=> 2-C-Methyl-D-erythritol 2,4-cyclodiphosphate + CMP (R05637, EC 4.6.1.12). Catalysed by 2-C-methyl-D-erythritol 2,4-cyclodiphosphate synthase: ispF (MUN78_12535).
6. 2-C-Methyl-D-erythritol 2,4-cyclodiphosphate <=> 1-Hydroxy-2-methyl-2-butenyl 4-diphosphate. 2-C-Methyl-D-erythritol 2,4-cyclodiphosphate + 2 Reduced ferredoxin <=> 1-Hydroxy-2-methyl-2-butenyl 4-diphosphate + H2O + 2 Oxidized ferredoxin (R08689, EC 1.17.7.1). Catalysed by (E)-4-hydroxy-3-methylbut-2-enyl-diphosphate synthase: ispG (MUN78_10710). Alternatively: 1-Hydroxy-2-methyl-2-butenyl 4-diphosphate + H2O + Oxidized flavodoxin <=> 2-C-Methyl-D-erythritol 2,4-cyclodiphosphate + Reduced flavodoxin (R10859, EC 1.17.7.3). Catalysed by (E)-4-hydroxy-3-methylbut-2-enyl-diphosphate synthase: ispG.
7. 1-Hydroxy-2-methyl-2-butenyl 4-diphosphate <=> Isopentenyl diphosphate. 1-Hydroxy-2-methyl-2-butenyl 4-diphosphate + 2 Reduced ferredoxin + 2 H+ <=> Isopentenyl diphosphate + 2 Oxidized ferredoxin + H2O (R05884, EC 1.17.7.4). Catalysed by 4-hydroxy-3-methylbut-2-en-1-yl diphosphate reductase: MUN78_11055.
8. Isopentenyl diphosphate <=> Dimethylallyl diphosphate (R01123, EC 5.3.3.2). Catalysed by isopentenyl-diphosphate Delta-isomerase: fni (MUN78_14070).

C5 isoprenoid biosynthesis, mevalonate pathway (module M00095, complete in this genome)
1. Acetyl-CoA <=> Acetoacetyl-CoA. 2 Acetyl-CoA <=> CoA + Acetoacetyl-CoA (R00238, EC 2.3.1.16, 2.3.1.9). Catalysed by acetyl-CoA C-acetyltransferase: MUN78_00820; acetyl-CoA acyltransferase: MUN78_07245.
2. Acetoacetyl-CoA + Acetyl-CoA <=> (S)-3-Hydroxy-3-methylglutaryl-CoA. (S)-3-Hydroxy-3-methylglutaryl-CoA + CoA <=> Acetyl-CoA + H2O + Acetoacetyl-CoA (R01978, EC 2.3.3.10). Catalysed by hydroxymethylglutaryl-CoA synthase: MUN78_14080.
3. (S)-3-Hydroxy-3-methylglutaryl-CoA <=> (R)-Mevalonate. (R)-Mevalonate + CoA + 2 NADP+ <=> (S)-3-Hydroxy-3-methylglutaryl-CoA + 2 NADPH + 2 H+ (R02082, EC 1.1.1.34). Catalysed by hydroxymethylglutaryl-CoA reductase (NADPH): MUN78_14075.
4. (R)-Mevalonate <=> (R)-5-Phosphomevalonate. ATP + (R)-Mevalonate <=> ADP + (R)-5-Phosphomevalonate (R02245, EC 2.7.1.36). Catalysed by mevalonate kinase: mvk (MUN78_14055).
5. (R)-5-Phosphomevalonate <=> (R)-5-Diphosphomevalonate. ATP + (R)-5-Phosphomevalonate <=> ADP + (R)-5-Diphosphomevalonate (R03245, EC 2.7.4.2). Catalysed by phosphomevalonate kinase: MUN78_14065.
6. (R)-5-Diphosphomevalonate <=> Isopentenyl diphosphate. ATP + (R)-5-Diphosphomevalonate <=> ADP + Orthophosphate + Isopentenyl diphosphate + CO2 (R01121, EC 4.1.1.33). Catalysed by diphosphomevalonate decarboxylase: mvaD (MUN78_14060).
7. Isopentenyl diphosphate <=> Dimethylallyl diphosphate. Reaction R01123 (fni), as in step 8 of module M00096.

Glyoxylate cycle (module M00012, complete in this genome)
1. Acetyl-CoA + Oxaloacetate <=> Citrate. Citrate + CoA <=> Acetyl-CoA + H2O + Oxaloacetate (R00351, EC 2.3.3.1, 2.3.3.5). Catalysed by citrate synthase: MUN78_05405; 2-methylcitrate synthase: MUN78_05350.
2. Citrate <=> cis-Aconitate. Citrate <=> cis-Aconitate + H2O (R01325, EC 4.2.1.3). Catalysed by aconitate hydratase A / 2-methylisocitrate dehydratase: acnA (MUN78_07260).
3. cis-Aconitate <=> Isocitrate. Isocitrate <=> cis-Aconitate + H2O (R01900, EC 4.2.1.3). Catalysed by aconitate hydratase A / 2-methylisocitrate dehydratase: acnA.
4. Isocitrate <=> Glyoxylate. Isocitrate <=> Succinate + Glyoxylate (R00479, EC 4.1.3.1). Catalysed by isocitrate/methylisocitrate lyase: MUN78_15145.
5. Acetyl-CoA + Glyoxylate <=> (S)-Malate. (S)-Malate + CoA <=> Acetyl-CoA + H2O + Glyoxylate (R00472, EC 2.3.3.9). Catalysed by malate synthase: aceB (MUN78_15140).
6. (S)-Malate <=> Oxaloacetate. (S)-Malate + NAD+ <=> Oxaloacetate + NADH + H+ (R00342, EC 1.1.1.37). Catalysed by malate dehydrogenase: MUN78_09100.

Threonine biosynthesis, aspartate => homoserine => threonine (module M00018, complete in this genome)
1. L-Aspartate <=> 4-Phospho-L-aspartate. ATP + L-Aspartate <=> ADP + 4-Phospho-L-aspartate (R00480, EC 2.7.2.4). Catalysed by aspartate kinase: MUN78_12750.
2. 4-Phospho-L-aspartate <=> L-Aspartate 4-semialdehyde. L-Aspartate 4-semialdehyde + Orthophosphate + NADP+ <=> 4-Phospho-L-aspartate + NADPH + H+ (R02291, EC 1.2.1.11). Catalysed by aspartate-semialdehyde dehydrogenase: MUN78_12745.
3. L-Aspartate 4-semialdehyde <=> L-Homoserine. L-Homoserine + NAD+ <=> L-Aspartate 4-semialdehyde + NADH + H+ (R01773, EC 1.1.1.3). Catalysed by homoserine dehydrogenase: MUN78_10510. Alternatively: L-Homoserine + NADP+ <=> L-Aspartate 4-semialdehyde + NADPH + H+ (R01775, EC 1.1.1.3). Catalysed by homoserine dehydrogenase: MUN78_10510.
4. L-Homoserine <=> O-Phospho-L-homoserine. ATP + L-Homoserine <=> ADP + O-Phospho-L-homoserine (R01771, EC 2.7.1.39). Catalysed by homoserine kinase: thrB (MUN78_10505).
5. O-Phospho-L-homoserine <=> L-Threonine. O-Phospho-L-homoserine + H2O <=> L-Threonine + Orthophosphate (R01466, EC 4.2.3.1). Catalysed by threonine synthase: thrC (MUN78_05545), MUN78_14870.

Leucine biosynthesis, 2-oxoisovalerate => 2-oxoisocaproate (module M00432, complete in this genome)
1. 3-Methyl-2-oxobutanoic acid + Acetyl-CoA <=> alpha-Isopropylmalate. alpha-Isopropylmalate + CoA <=> Acetyl-CoA + 3-Methyl-2-oxobutanoic acid + H2O (R01213, EC 2.3.3.13). Catalysed by 2-isopropylmalate synthase: MUN78_05495, leuA (MUN78_07720).
2. alpha-Isopropylmalate <=> (2R,3S)-3-Isopropylmalate. alpha-Isopropylmalate <=> 2-Isopropylmaleate + H2O (R03968, EC 4.2.1.33). Catalysed by 3-isopropylmalate/(R)-2-methylmalate dehydratase large subunit: leuC (MUN78_08295); 3-isopropylmalate/(R)-2-methylmalate dehydratase small subunit: leuD (MUN78_08290). Then: (2R,3S)-3-Isopropylmalate <=> 2-Isopropylmaleate + H2O (R04001, EC 4.2.1.33). Catalysed by 3-isopropylmalate/(R)-2-methylmalate dehydratase large subunit: leuC; 3-isopropylmalate/(R)-2-methylmalate dehydratase small subunit: leuD.
3. (2R,3S)-3-Isopropylmalate => 4-Methyl-2-oxopentanoate. (2R,3S)-3-Isopropylmalate + NAD+ <=> (2S)-2-Isopropyl-3-oxosuccinate + NADH + H+ (R04426, EC 1.1.1.85). Catalysed by 3-isopropylmalate dehydrogenase: MUN78_05590, MUN78_11435. Then: 4-Methyl-2-oxopentanoate + CO2 <=> (2S)-2-Isopropyl-3-oxosuccinate (R01652). Non-enzymatic.

C10-C20 isoprenoid biosynthesis, bacteria (module M00364, complete in this genome)
1. Dimethylallyl diphosphate + Isopentenyl diphosphate <=> Geranyl diphosphate. Dimethylallyl diphosphate + Isopentenyl diphosphate <=> Diphosphate + Geranyl diphosphate (R01658, EC 2.5.1.1). Catalysed by geranylgeranyl diphosphate synthase, type I: MUN78_05765; geranylgeranyl diphosphate synthase, type II: MUN78_15125.
2. Geranyl diphosphate + Isopentenyl diphosphate <=> trans,trans-Farnesyl diphosphate. Geranyl diphosphate + Isopentenyl diphosphate <=> Diphosphate + trans,trans-Farnesyl diphosphate (R02003, EC 2.5.1.10). Catalysed by geranylgeranyl diphosphate synthase, type I: MUN78_05765; geranylgeranyl diphosphate synthase, type II: MUN78_15125.
3. trans,trans-Farnesyl diphosphate + Isopentenyl diphosphate <=> Geranylgeranyl diphosphate. trans,trans-Farnesyl diphosphate + Isopentenyl diphosphate <=> Diphosphate + Geranylgeranyl diphosphate (R02061, EC 2.5.1.29). Catalysed by geranylgeranyl diphosphate synthase, type I: MUN78_05765; geranylgeranyl diphosphate synthase, type II: MUN78_15125.

Heme biosynthesis, plants and bacteria, glutamate => heme (module M00121, partly present)
1. L-Glutamate <=> L-Glutamyl-tRNA(Glu). tRNA(Glu) + L-Glutamate + ATP <=> L-Glutamyl-tRNA(Glu) + Diphosphate + AMP (R05578, EC 6.1.1.17). Catalysed by glutamyl-tRNA synthetase: gluQRS (MUN78_06180).
2. L-Glutamyl-tRNA(Glu) <=> (S)-4-Amino-5-oxopentanoate. L-Glutamyl-tRNA(Glu) + NADPH + H+ <=> (S)-4-Amino-5-oxopentanoate + tRNA(Glu) + NADP+ (R04109, EC 1.2.1.70). Catalysed by glutamyl-tRNA reductase: MUN78_12645.
3. (S)-4-Amino-5-oxopentanoate <=> 5-Aminolevulinate. 5-Aminolevulinate <=> (S)-4-Amino-5-oxopentanoate (R02272, EC 5.4.3.8). Catalysed by glutamate-1-semialdehyde 2,1-aminomutase: MUN78_12285, MUN78_12610.
4. 5-Aminolevulinate <=> Porphobilinogen. 2 5-Aminolevulinate <=> Porphobilinogen + 2 H2O (R00036, EC 4.2.1.24). Catalysed by porphobilinogen synthase: hemB (MUN78_12615).
5. Porphobilinogen <=> Hydroxymethylbilane. 4 Porphobilinogen + H2O <=> Hydroxymethylbilane + 4 Ammonia (R00084, EC 2.5.1.61). Catalysed by hydroxymethylbilane synthase: hemC (MUN78_12625).
6. Hydroxymethylbilane <=> Uroporphyrinogen III. Hydroxymethylbilane <=> Uroporphyrinogen III + H2O (R03165, EC 4.2.1.75). Catalysed by uroporphyrinogen-III synthase: MUN78_00030.
7. Uroporphyrinogen III <=> Coproporphyrinogen III. Uroporphyrinogen III <=> Coproporphyrinogen III + 4 CO2 (R03197, EC 4.1.1.37). Catalysed by uroporphyrinogen decarboxylase: hemE (MUN78_12640).
8. Coproporphyrinogen III <=> Protoporphyrinogen IX. Reaction R03220 or R06895. No gene is listed for this step.
9. Protoporphyrinogen IX <=> Protoporphyrin. Protoporphyrinogen IX + 3 Oxygen <=> Protoporphyrin + 3 Hydrogen peroxide (R03222, EC 1.3.3.4). Catalysed by protoporphyrinogen/coproporphyrinogen III oxidase: MUN78_12630.
10. Protoporphyrin <=> Heme. Protoporphyrin + Fe2+ <=> Heme + 2 H+ (R00310, EC 4.98.1.1). Catalysed by protoporphyrin/coproporphyrin ferrochelatase: MUN78_07520.

Riboflavin biosynthesis, plants and bacteria, GTP => riboflavin/FMN/FAD (module M00125, partly present)
1. GTP <=> 2,5-Diamino-6-(5-phospho-D-ribosylamino)pyrimidin-4(3H)-one. GTP + 4 H2O <=> Formate + 2,5-Diamino-6-(5-phospho-D-ribosylamino)pyrimidin-4(3H)-one + 2 Orthophosphate (R00425, EC 3.5.4.25). Catalysed by GTP cyclohydrolase II: MUN78_09915; 3,4-dihydroxy 2-butanone 4-phosphate synthase / GTP cyclohydrolase II: ribA (MUN78_00255).
2. 2,5-Diamino-6-(5-phospho-D-ribosylamino)pyrimidin-4(3H)-one <=> 5-Amino-6-(5'-phosphoribosylamino)uracil. 2,5-Diamino-6-(5-phospho-D-ribosylamino)pyrimidin-4(3H)-one + H2O <=> 5-Amino-6-(5'-phosphoribosylamino)uracil + Ammonia (R03459, EC 3.5.4.26). Catalysed by diaminohydroxyphosphoribosylaminopyrimidine deaminase / 5-amino-6-(5-phosphoribosylamino)uracil reductase: ribD (MUN78_00265).
3. 5-Amino-6-(5'-phosphoribosylamino)uracil <=> 5-Amino-6-(5'-phospho-D-ribitylamino)uracil. 5-Amino-6-(5'-phospho-D-ribitylamino)uracil + NADP+ <=> 5-Amino-6-(5'-phosphoribosylamino)uracil + NADPH + H+ (R03458, EC 1.1.1.193). Catalysed by diaminohydroxyphosphoribosylaminopyrimidine deaminase / 5-amino-6-(5-phosphoribosylamino)uracil reductase: ribD.
4. 5-Amino-6-(5'-phospho-D-ribitylamino)uracil <=> 5-Amino-6-(1-D-ribitylamino)uracil. Reaction R07280. No gene is listed for this step.
5. New starting compound: D-Ribulose 5-phosphate <=> L-3,4-Dihydroxybutan-2-one 4-phosphate. D-Ribulose 5-phosphate <=> L-3,4-Dihydroxybutan-2-one 4-phosphate + Formate (R07281, EC 4.1.99.12). Catalysed by 3,4-dihydroxy 2-butanone 4-phosphate synthase / GTP cyclohydrolase II: ribA.
6. 5-Amino-6-(1-D-ribitylamino)uracil + L-3,4-Dihydroxybutan-2-one 4-phosphate <=> 6,7-Dimethyl-8-(D-ribityl)lumazine. 5-Amino-6-(1-D-ribitylamino)uracil + L-3,4-Dihydroxybutan-2-one 4-phosphate <=> 6,7-Dimethyl-8-(D-ribityl)lumazine + 2 H2O + Orthophosphate (R04457, EC 2.5.1.78). Catalysed by 6,7-dimethyl-8-ribityllumazine synthase: ribH (MUN78_00250).
7. 6,7-Dimethyl-8-(D-ribityl)lumazine <=> Riboflavin. 2 6,7-Dimethyl-8-(D-ribityl)lumazine <=> Riboflavin + 5-Amino-6-(1-D-ribitylamino)uracil (R00066, EC 2.5.1.9). Catalysed by riboflavin synthase: MUN78_00260.
8. Riboflavin <=> FMN. ATP + Riboflavin <=> ADP + FMN (R00549, EC 2.7.1.26). Catalysed by riboflavin kinase / FMN adenylyltransferase: MUN78_02440.
9. FMN <=> FAD. ATP + FMN <=> Diphosphate + FAD (R00161, EC 2.7.7.2). Catalysed by riboflavin kinase / FMN adenylyltransferase: MUN78_02440.

Lysine biosynthesis, DAP aminotransferase pathway, aspartate => lysine (module M00527, partly present)
1. L-Aspartate <=> 4-Phospho-L-aspartate. Reaction R00480 (MUN78_12750), as in step 1 of module M00018.
2. 4-Phospho-L-aspartate <=> L-Aspartate 4-semialdehyde. Reaction R02291 (MUN78_12745), as in step 2 of module M00018.
3. L-Aspartate 4-semialdehyde <=> (2S,4S)-4-Hydroxy-2,3,4,5-tetrahydrodipicolinate. L-Aspartate 4-semialdehyde + Pyruvate <=> (2S,4S)-4-Hydroxy-2,3,4,5-tetrahydrodipicolinate + H2O (R10147, EC 4.3.3.7). Catalysed by 4-hydroxy-tetrahydrodipicolinate synthase: dapA (MUN78_05075), MUN78_15020.
4. (2S,4S)-4-Hydroxy-2,3,4,5-tetrahydrodipicolinate <=> 2,3,4,5-Tetrahydrodipicolinate. 2,3,4,5-Tetrahydrodipicolinate + NAD+ + H2O <=> (2S,4S)-4-Hydroxy-2,3,4,5-tetrahydrodipicolinate + NADH + H+ (R04198, EC 1.17.1.8). Catalysed by 4-hydroxy-tetrahydrodipicolinate reductase: dapB (MUN78_05040). Alternatively: 2,3,4,5-Tetrahydrodipicolinate + NADP+ + H2O <=> (2S,4S)-4-Hydroxy-2,3,4,5-tetrahydrodipicolinate + NADPH + H+ (R04199, EC 1.17.1.8). Catalysed by 4-hydroxy-tetrahydrodipicolinate reductase: dapB.
5. 2,3,4,5-Tetrahydrodipicolinate <=> LL-2,6-Diaminoheptanedioate. Reaction R07613. No gene is listed for this step.
6. LL-2,6-Diaminoheptanedioate <=> meso-2,6-Diaminoheptanedioate (R02735, EC 5.1.1.7). Catalysed by diaminopimelate epimerase: dapF (MUN78_05175).
7. meso-2,6-Diaminoheptanedioate <=> L-Lysine. meso-2,6-Diaminoheptanedioate <=> L-Lysine + CO2 (R00451, EC 4.1.1.20). Catalysed by diaminopimelate decarboxylase: lysA (MUN78_02860), lysA (MUN78_10515), lysA (MUN78_13735).

Menaquinone biosynthesis, chorismate (+ polyprenyl-PP) => menaquinol (module M00116, partly present)
1. Chorismate <=> Isochorismate (R01717, EC 5.4.4.2). Catalysed by isochorismate synthase: MUN78_13825.
2. Isochorismate <=> 2-Succinyl-5-enolpyruvyl-6-hydroxy-3-cyclohexene-1-carboxylate. Isochorismate + 2-Oxoglutarate <=> 2-Succinyl-5-enolpyruvyl-6-hydroxy-3-cyclohexene-1-carboxylate + CO2 (R08165, EC 2.2.1.9). Catalysed by 2-succinyl-5-enolpyruvyl-6-hydroxy-3-cyclohexene-1-carboxylate synthase: menD (MUN78_13850).
3. 2-Succinyl-5-enolpyruvyl-6-hydroxy-3-cyclohexene-1-carboxylate <=> (1R,6R)-6-Hydroxy-2-succinylcyclohexa-2,4-diene-1-carboxylate. Reaction R08166. No gene is listed for this step.
4. (1R,6R)-6-Hydroxy-2-succinylcyclohexa-2,4-diene-1-carboxylate <=> 2-Succinylbenzoate. 2-Succinylbenzoate + H2O <=> (1R,6R)-6-Hydroxy-2-succinylcyclohexa-2,4-diene-1-carboxylate (R04031, EC 4.2.1.113). Catalysed by o-succinylbenzoate synthase: MUN78_00770.
5. 2-Succinylbenzoate <=> 2-Succinylbenzoyl-CoA. ATP + 2-Succinylbenzoate + CoA <=> AMP + Diphosphate + 2-Succinylbenzoyl-CoA (R04030, EC 6.2.1.26). Catalysed by o-succinylbenzoate---CoA ligase: MUN78_13885.
6. 2-Succinylbenzoyl-CoA <=> 1,4-Dihydroxy-2-naphthoyl-CoA. 2-Succinylbenzoyl-CoA <=> 1,4-Dihydroxy-2-naphthoyl-CoA + H2O (R07263, EC 4.1.3.36). Catalysed by naphthoate synthase: MUN78_00780, MUN78_12300.
7. 1,4-Dihydroxy-2-naphthoyl-CoA <=> 1,4-Dihydroxy-2-naphthoate. Reaction R07262. No gene is listed for this step.
8. 1,4-Dihydroxy-2-naphthoate + all-trans-Polyprenyl diphosphate <=> Demethylmenaquinol. all-trans-Polyprenyl diphosphate + 1,4-Dihydroxy-2-naphthoate <=> Demethylmenaquinol + Diphosphate + CO2 (R10757, EC 2.5.1.74). Catalysed by 1,4-dihydroxy-2-naphthoate polyprenyltransferase: MUN78_13880.
9. Demethylmenaquinol <=> Menaquinol. Demethylmenaquinol + S-Adenosyl-L-methionine <=> Menaquinol + S-Adenosyl-L-homocysteine (R09736, EC 2.1.1.163). Catalysed by demethylmenaquinone methyltransferase / 2-methoxy-6-polyprenyl-1,4-benzoquinol methylase: MUN78_13815.

Shikimate pathway, phosphoenolpyruvate + erythrose-4P => chorismate (module M00022, partly present)
1. Phosphoenolpyruvate + D-Erythrose 4-phosphate <=> 2-Dehydro-3-deoxy-D-arabino-heptonate 7-phosphate. Phosphoenolpyruvate + D-Erythrose 4-phosphate + H2O <=> 2-Dehydro-3-deoxy-D-arabino-heptonate 7-phosphate + Orthophosphate (R01826, EC 2.5.1.54). Catalysed by 3-deoxy-7-phosphoheptulonate synthase: MUN78_05750.
2. 2-Dehydro-3-deoxy-D-arabino-heptonate 7-phosphate <=> 3-Dehydroquinate. 2-Dehydro-3-deoxy-D-arabino-heptonate 7-phosphate <=> 3-Dehydroquinate + Orthophosphate (R03083, EC 4.2.3.4). Catalysed by 3-dehydroquinate synthase: aroB (MUN78_07630).
3. 3-Dehydroquinate <=> 3-Dehydroshikimate. 3-Dehydroquinate <=> 3-Dehydroshikimate + H2O (R03084, EC 4.2.1.10). Catalysed by 3-dehydroquinate dehydratase II: aroQ (MUN78_01205), aroQ (MUN78_10675).
4. 3-Dehydroshikimate <=> Shikimate. Reaction R02413. No gene is listed for this step.
5. Shikimate <=> Shikimate 3-phosphate. ATP + Shikimate <=> ADP + Shikimate 3-phosphate (R02412, EC 2.7.1.71). Catalysed by shikimate kinase: MUN78_07635.
6. Shikimate 3-phosphate <=> 5-O-(1-Carboxyvinyl)-3-phosphoshikimate. Phosphoenolpyruvate + Shikimate 3-phosphate <=> Orthophosphate + 5-O-(1-Carboxyvinyl)-3-phosphoshikimate (R03460, EC 2.5.1.19). Catalysed by 3-phosphoshikimate 1-carboxyvinyltransferase: aroA (MUN78_09070).
7. 5-O-(1-Carboxyvinyl)-3-phosphoshikimate <=> Chorismate. 5-O-(1-Carboxyvinyl)-3-phosphoshikimate <=> Chorismate + Orthophosphate (R01714, EC 4.2.3.5). Catalysed by chorismate synthase: aroC (MUN78_07640).

Tryptophan biosynthesis, chorismate => tryptophan (module M00023, partly present)
1. Chorismate <=> Anthranilate. Chorismate + Ammonia <=> Anthranilate + Pyruvate + H2O (R00985, EC 4.1.3.27). Catalysed by anthranilate synthase component I: MUN78_05995. Alternatively: Chorismate + L-Glutamine <=> Anthranilate + Pyruvate + L-Glutamate (R00986, EC 4.1.3.27). Catalysed by anthranilate synthase component I: MUN78_05995.
2. Anthranilate <=> N-(5-Phospho-D-ribosyl)anthranilate. N-(5-Phospho-D-ribosyl)anthranilate + Diphosphate <=> Anthranilate + 5-Phospho-alpha-D-ribose 1-diphosphate (R01073, EC 2.4.2.18). Catalysed by anthranilate phosphoribosyltransferase: trpD (MUN78_06460).
3. N-(5-Phospho-D-ribosyl)anthranilate <=> 1-(2-Carboxyphenylamino)-1-deoxy-D-ribulose 5-phosphate (R03509, EC 5.3.1.24). Catalysed by phosphoribosylanthranilate isomerase: MUN78_06470; phosphoribosyl isomerase A: priA.
4. 1-(2-Carboxyphenylamino)-1-deoxy-D-ribulose 5-phosphate <=> Indoleglycerol phosphate. 1-(2-Carboxyphenylamino)-1-deoxy-D-ribulose 5-phosphate <=> Indoleglycerol phosphate + CO2 + H2O (R03508, EC 4.1.1.48). Catalysed by indole-3-glycerol phosphate synthase: trpC (MUN78_06010).
5. Indoleglycerol phosphate <=> L-Tryptophan. L-Serine + Indoleglycerol phosphate <=> L-Tryptophan + D-Glyceraldehyde 3-phosphate + H2O (R02722, EC 4.2.1.20). Catalysed by tryptophan synthase alpha chain: trpA (MUN78_06020); tryptophan synthase beta chain: trpB (MUN78_05945), trpB (MUN78_06015).

Pantothenate biosynthesis, valine/L-aspartate => pantothenate (module M00119, partly present)
1. L-Valine <=> 3-Methyl-2-oxobutanoic acid. Reaction R01214 (MUN78_05595), as in step 5 of module M00019.
2. 3-Methyl-2-oxobutanoic acid <=> 2-Dehydropantoate. 5,10-Methylenetetrahydrofolate + 3-Methyl-2-oxobutanoic acid + H2O <=> Tetrahydrofolate + 2-Dehydropantoate (R01226, EC 2.1.2.11). Catalysed by 3-methyl-2-oxobutanoate hydroxymethyltransferase: panB (MUN78_13135).
3. 2-Dehydropantoate <=> (R)-Pantoate. (R)-Pantoate + NADP+ <=> 2-Dehydropantoate + NADPH + H+ (R02472, EC 1.1.1.169). Catalysed by 2-dehydropantoate 2-reductase: MUN78_14540.
4. New starting compound: L-Aspartate <=> beta-Alanine. L-Aspartate <=> beta-Alanine + CO2 (R00489, EC 4.1.1.15). Catalysed by glutamate decarboxylase: MUN78_00145.
5. (R)-Pantoate + beta-Alanine <=> Pantothenate. ATP + (R)-Pantoate + beta-Alanine <=> AMP + Diphosphate + Pantothenate (R02473, EC 6.3.2.1). Catalysed by pantoate--beta-alanine ligase: panC (MUN78_13140).

Ornithine-ammonia cycle (module M00978, partly present)
1. Ammonia <=> L-Glutamine. ATP + L-Glutamate + Ammonia <=> ADP + Orthophosphate + L-Glutamine (R00253, EC 6.3.1.2). Catalysed by glutamine synthetase: MUN78_04180, glnA (MUN78_07345), glnA (MUN78_07355), MUN78_10620.
2. L-Glutamine <=> Carbamoyl phosphate. 2 ATP + L-Glutamine + HCO3- + H2O <=> 2 ADP + Orthophosphate + L-Glutamate + Carbamoyl phosphate (R00575, EC 6.3.5.5). Catalysed by carbamoyl-phosphate synthase large subunit: carB (MUN78_07570); carbamoyl-phosphate synthase small subunit: carA (MUN78_07575).
3. Carbamoyl phosphate <=> L-Citrulline. Carbamoyl phosphate + L-Ornithine <=> Orthophosphate + L-Citrulline (R01398, EC 2.1.3.3). Catalysed by ornithine carbamoyltransferase: argF (MUN78_02645).
4. L-Citrulline <=> N-(L-Arginino)succinate. ATP + L-Citrulline + L-Aspartate <=> AMP + Diphosphate + N-(L-Arginino)succinate (R01954, EC 6.3.4.5). Catalysed by argininosuccinate synthase: argG (MUN78_09095).
5. N-(L-Arginino)succinate <=> L-Arginine. N-(L-Arginino)succinate <=> Fumarate + L-Arginine (R01086, EC 4.3.2.1). Catalysed by argininosuccinate lyase: argH (MUN78_02650).
6. L-Arginine <=> CO2 + Ammonia. Reaction R13308. No gene is listed for this step.

Phenylalanine biosynthesis, chorismate => phenylpyruvate => phenylalanine (module M00024, partly present)
1. Chorismate <=> Prephenate (R01715, EC 5.4.99.5). Catalysed by chorismate mutase: MUN78_00185.
2. Prephenate <=> Phenylpyruvate. Prephenate <=> Phenylpyruvate + H2O + CO2 (R01373, EC 4.2.1.51). Catalysed by prephenate dehydratase: pheA (MUN78_13585).
3. Phenylpyruvate <=> L-Phenylalanine. L-Phenylalanine + 2-Oxoglutarate <=> Phenylpyruvate + L-Glutamate (R00694, EC 2.6.1.1, 2.6.1.9). Catalysed by aspartate aminotransferase: MUN78_01985; histidinol-phosphate aminotransferase: MUN78_05225, MUN78_15750.

Further reactions
  OPC8-CoA <=> trans-2-Enoyl-OPC8-CoA. OPC8-CoA + FAD <=> trans-2-Enoyl-OPC8-CoA + FADH2 (R07888, EC 1.3.3.6). Catalysed by acyl-CoA oxidase: MUN78_11660.
  3-Oxo-OPC8-CoA <=> OPC6-CoA. OPC6-CoA + Acetyl-CoA <=> CoA + 3-Oxo-OPC8-CoA (R07891, EC 2.3.1.16). Catalysed by acetyl-CoA acyltransferase: MUN78_07245.
  OPC6-CoA <=> trans-2-Enoyl-OPC6-CoA. OPC6-CoA + FAD <=> trans-2-Enoyl-OPC6-CoA + FADH2 (R07892, EC 1.3.3.6). Catalysed by acyl-CoA oxidase: MUN78_11660.
  3-Oxo-OPC6-CoA <=> OPC4-CoA. OPC4-CoA + Acetyl-CoA <=> CoA + 3-Oxo-OPC6-CoA (R07895, EC 2.3.1.16). Catalysed by acetyl-CoA acyltransferase: MUN78_07245.
  OPC4-CoA <=> trans-2-Enoyl-OPC4-CoA. OPC4-CoA + FAD <=> trans-2-Enoyl-OPC4-CoA + FADH2 (R07896, EC 1.3.3.6). Catalysed by acyl-CoA oxidase: MUN78_11660.
  3-Oxo-OPC4-CoA <=> (+)-7-Isojasmonic acid CoA. (+)-7-Isojasmonic acid CoA + Acetyl-CoA <=> CoA + 3-Oxo-OPC4-CoA (R07899, EC 2.3.1.16). Catalysed by acetyl-CoA acyltransferase: MUN78_07245.
  trans-Anhydromevalonate 5-phosphate <=> Isopentenyl phosphate. trans-Anhydromevalonate 5-phosphate <=> Isopentenyl phosphate + CO2 (R12895, EC 4.1.1.126). Catalysed by flavin prenyltransferase: MUN78_14425.
  5-Methylphenazine-1-carboxylate <=> Pyocyanine. 5-Methylphenazine-1-carboxylate + NADH + Oxygen <=> Pyocyanine + NAD+ + CO2 + H2O (R11346, EC 1.14.13.218). Catalysed by 5-methylphenazine-1-carboxylate 1-monooxygenase: MUN78_04895.
  Glycolate + Oxygen <=> Glyoxylate + Hydrogen peroxide (R00475, EC 1.1.3.15). Catalysed by glycolate dehydrogenase FAD-linked subunit: MUN78_06175.
  Glyoxylate + L-Glutamate <=> 2-Oxoglutarate + Glycine. Glycine + 2-Oxoglutarate <=> Glyoxylate + L-Glutamate (R00372, EC 2.6.1.-). Catalysed by 2-aminoadipate transaminase: MUN78_14790.
  Glycine <=> L-Serine. 5,10-Methylenetetrahydrofolate + Glycine + H2O <=> Tetrahydrofolate + L-Serine (R00945, EC 2.1.2.1). Catalysed by glycine hydroxymethyltransferase: MUN78_12995.
  Hydroxypyruvate <=> D-Glycerate. D-Glycerate + NAD+ <=> Hydroxypyruvate + NADH + H+ (R01388, EC 1.1.1.26, 1.1.1.29). Catalysed by glyoxylate reductase: MUN78_14450; glycerate dehydrogenase: MUN78_03495.
  Glycine <=> Ammonia. Glycine + Tetrahydrofolate + NAD+ <=> 5,10-Methylenetetrahydrofolate + Ammonia + CO2 + NADH + H+ (R01221, EC 1.4.1.27). Catalysed by glycine cleavage system P protein (glycine dehydrogenase): gcvP (MUN78_10610); dihydrolipoyl dehydrogenase: lpdA (MUN78_07325); glycine cleavage system T protein (aminomethyltransferase): gcvT (MUN78_10605); glycine cleavage system H protein: gcvH (MUN78_10600).
  4-Hydroxy-3-polyprenylbenzoate <=> 2-Polyprenylphenol. 2-Polyprenylphenol + CO2 <=> 4-Hydroxy-3-polyprenylbenzoate (R04985, EC 4.1.1.98). Catalysed by flavin prenyltransferase: MUN78_14425.
  2-Methoxy-6-all-trans-polyprenyl-1,4-benzoquinol <=> 5-Methoxy-2-methyl-3-(all-trans-polyprenyl)benzene-1,4-diol. S-Adenosyl-L-methionine + 2-Methoxy-6-all-trans-polyprenyl-1,4-benzoquinol <=> S-Adenosyl-L-homocysteine + 5-Methoxy-2-methyl-3-(all-trans-polyprenyl)benzene-1,4-diol (R09737, EC 2.1.1.201). Catalysed by demethylmenaquinone methyltransferase / 2-methoxy-6-polyprenyl-1,4-benzoquinol methylase: MUN78_13815.
  D-Fructose 6-phosphate <=> D-Mannose 6-phosphate. D-Mannose 6-phosphate <=> D-Fructose 6-phosphate (R00772, EC 5.3.1.8). Catalysed by mannose-6-phosphate isomerase: manA (MUN78_02430).
  D-Mannose 6-phosphate <=> D-Mannose 1-phosphate (R01818, EC 5.4.2.8). Catalysed by phosphomannomutase: MUN78_01715.
  D-Mannose 1-phosphate <=> GDP-mannose. GTP + D-Mannose 1-phosphate <=> Diphosphate + GDP-mannose (R00885, EC 2.7.7.13). Catalysed by mannose-1-phosphate guanylyltransferase: MUN78_01650.
  Anthraniloyl-CoA <=> 2-Methylquinolin-4-ol. Anthraniloyl-CoA + 2 Malonyl-CoA <=> 2-Methylquinolin-4-ol + 3 CO2 + 3 CoA (R12049, EC 2.3.1.-). Catalysed by acyl carrier protein: MUN78_02345, MUN78_07480.
  Indoleglycerol phosphate <=> Indole. Indoleglycerol phosphate <=> Indole + D-Glyceraldehyde 3-phosphate (R02340, EC 4.2.1.20). Catalysed by tryptophan synthase alpha chain: trpA; tryptophan synthase beta chain: trpB.
  L-Methionine <=> S-Adenosyl-L-methionine. Orthophosphate + Diphosphate + S-Adenosyl-L-methionine <=> ATP + L-Methionine + H2O (R00177, EC 2.5.1.6). Catalysed by S-adenosylmethionine synthetase: metK (MUN78_05935).
  Fe-coproporphyrin III <=> Heme. Fe-coproporphyrin III + 2 Hydrogen peroxide <=> Heme + 2 CO2 + 4 H2O (R11522, EC 1.3.98.5). Catalysed by hydrogen peroxide-dependent heme synthase: MUN78_07515.
  L-Arogenate <=> L-Phenylalanine. L-Arogenate <=> L-Phenylalanine + H2O + CO2 (R00691, EC 4.2.1.51). Catalysed by prephenate dehydratase: pheA.
  O-Acetyl-L-serine + Hydrogen sulfide <=> L-Cysteine. O-Acetyl-L-serine + Hydrogen sulfide <=> L-Cysteine + Acetate (R00897, EC 2.5.1.47). Catalysed by cysteine synthase: cysK (MUN78_10470).
  3-Dehydroshikimate <=> 3,4-Dihydroxybenzoate. 3-Dehydroshikimate <=> 3,4-Dihydroxybenzoate + H2O (R01627, EC 4.2.1.118). Catalysed by 3-dehydroshikimate dehydratase: MUN78_01200.
  trans,trans-Farnesyl diphosphate <=> di-trans,poly-cis-Undecaprenyl diphosphate. trans,trans-Farnesyl diphosphate + 8 Isopentenyl diphosphate <=> di-trans,poly-cis-Undecaprenyl diphosphate + 8 Diphosphate (R06447, EC 2.5.1.31). Catalysed by undecaprenyl diphosphate synthase: MUN78_06825.
  Acyl-carrier protein + Malonyl-CoA <=> Malonyl-[acyl-carrier protein]. Malonyl-CoA + Acyl-carrier protein <=> CoA + Malonyl-[acyl-carrier protein] (R01626, EC 2.3.1.39). Catalysed by [acyl-carrier-protein] S-malonyltransferase: MUN78_07470.
  Acetyl-CoA <=> Malonyl-CoA. ATP + Acetyl-CoA + HCO3- <=> ADP + Orthophosphate + Malonyl-CoA (R00742, EC 6.4.1.2). Catalysed by acetyl-CoA/propionyl-CoA/long-chain acyl-CoA carboxylase, biotin carboxylase, biotin carboxyl carrier protein: MUN78_13170.
  Acetaldehyde <=> Acetate. Acetaldehyde + NAD+ + H2O <=> Acetate + NADH + H+ (R00710, EC 1.2.1.3). Catalysed by aldehyde dehydrogenase (NAD+): MUN78_01350, MUN78_02045, MUN78_02470.
  Acetate <=> Acetyl-CoA. ATP + Acetate + CoA <=> AMP + Diphosphate + Acetyl-CoA (R00235, EC 6.2.1.1). Catalysed by acetyl-CoA synthetase: MUN78_00405, acs (MUN78_09290), acs (MUN78_12720).
